One subsystem of AGORA2 Escherichia coli KTE166, a genome-scale metabolic model of Escherichia coli KTE166, version 2.01: 21 reactions and 24 genes.

reaction | equation | compartment | EC | gene rule | PMID
acetyl-CoA C-acyltransferase (butanoyl-CoA) (r) | Acetyl-CoA + Butanoyl-CoA ⇌ 3-Oxohexanoyl-CoA + CoA | cytosol | 2.3.1.16 | (WKI_RS02875 or WKI_RS10870 or WP_000531954.1 or WP_000438729.1 or WKI_RS10315) or (WKI_RS10870 or WP_000656029.1 or WKI_RS02875 or WKI_RS08080 or WP_000786527.1 or WKI_RS10315) | -
acetyl-CoA C-acyltransferase (hexanoyl-CoA) (r) | Acetyl-CoA + Hexanoyl-CoA (n-C6:0CoA) ⇌ 3-Oxooctanoyl-CoA + CoA | cytosol | 2.3.1.16 | WKI_RS10870 or WKI_RS02875 or WP_000438729.1 or WP_000531954.1 or WKI_RS10315 | -
acetyl-CoA C-acyltransferase (octanoyl-CoA) (r) | Acetyl-CoA + Octanoyl-CoA (n-C8:0CoA) ⇌ 3-Oxodecanoyl-CoA + CoA | cytosol | 2.3.1.16 | WKI_RS02875 or WKI_RS10870 or WP_000438729.1 or WKI_RS10315 or WP_000531954.1 | -
acetyl-CoA C-acyltransferase (decanoyl-CoA) (r) | Acetyl-CoA + Decanoyl-CoA (n-C10:0CoA) ⇌ 3-Oxododecanoyl-CoA + CoA | cytosol | 2.3.1.16 | WKI_RS02875 or WKI_RS10870 or WKI_RS10315 or WP_000438729.1 or WP_000531954.1 | -
acetyl-CoA C-acyltransferase (dodecanoyl-CoA) (r) | Acetyl-CoA + Dodecanoyl-CoA (n-C12:0CoA) ⇌ 3-Oxotetradecanoyl-CoA + CoA | cytosol | 2.3.1.16 | WP_000438729.1 or WP_000531954.1 or WKI_RS10315 or WKI_RS10870 or WKI_RS02875 | -
acetyl-CoA C-acyltransferase (tetradecanoyl-CoA) (r) | Acetyl-CoA + Tetradecanoyl-CoA (n-C14:0CoA) ⇌ 3-oxopalmitoyl-CoA(4-) + CoA | cytosol | 2.3.1.16 | WKI_RS10315 or WP_000438729.1 or WP_000531954.1 or WKI_RS10870 or WKI_RS02875 | -
O-Acylcarnitine acylhydrolase | H2O + O-Acylcarnitine ⇌ R total + L-Carnitine + H+ | cytosol | - | WKI_RS18175 or WP_000815449.1 | -
crotonobetainyl-CoA: carnitine CoA transferase | L-Carnitine + crotonobetainyl-CoA ⇌ L-Carnitinyl-CoA + crotonobetaine | cytosol | 2.8.3.21 | WKI_RS21630 | -
Butyrobetainyl-CoA conversion to crotonobetainyl-CoA | gamma-butyrobetainyl-CoA + NAD+ ⇌ crotonobetainyl-CoA + H+ + NADH | cytosol | - | - | -
Acylcoa Hydrolase, Cis, Cis-11, 14-Eicosadienoyl Coenzyme A | cis,cis-11,14-eicosadienoyl-CoA + H2O → CoA + Cis,Cis-11,14-Eicosadienoic Acid + H+ | cytosol | - | WP_000425460.1 or WKI_RS20255 or WKI_RS11220 | -
(13Z,16Z)-Docosadi-13,16-enoyl-CoA hydrolase | (13Z,16Z)-Docosadi-13,16-enoyl-CoA + H2O ⇌ CoA + 13,16-Docosadienoic acid + 2 H+ | cytosol | - | WKI_RS11220 or WP_000425460.1 or WKI_RS20255 | -
fatty-acyl-ACP hydrolase | H2O + Octanoyl-ACP (n-C8:0ACP) → acyl carrier protein + H+ + octanoate (n-C8:0) | cytosol | 3.1.2.21 | WKI_RS11220 or WKI_RS20255 or WP_000425460.1 | -
Acetyl Coenzyme A Acp Transacylase | acyl carrier protein + Acetyl-CoA ⇌ Acetyl-ACP + CoA | cytosol | 2.3.1.38 | WKI_RS16545 and WKI_RS16525 | -
fatty-acyl-ACP hydrolase | Decanoyl-ACP (n-C10:0ACP) + H2O ⇌ acyl carrier protein + caprate + H+ | cytosol | - | WP_000425460.1 or WKI_RS20255 or WKI_RS11220 | -
Malonyl Coenzyme A-Acp Transacylase | acyl carrier protein + Malonyl-CoA ⇌ CoA + Malonyl-[acyl-carrier protein] | cytosol | 2.3.1.85 | WKI_RS16540 | -
(3S)-3-Hydroxyacyl-CoA:NAD+ oxidoreductase | (S)-3-Hydroxyacyl-CoA + NAD+ ⇌ 3-Oxoacyl-CoA + H+ + NADH | cytosol | - | WKI_RS02870 or WKI_RS10320 | -
Palmitoyl Coenzyme A Hydrolase | clupanodonyl CoA + H2O → clupanodonic acid + CoA + H+ | cytosol | 3.1.2.2 | WKI_RS11220 or WP_000425460.1 or WKI_RS20255 | -
Palmitoyl Coenzyme A Hydrolase | 11Z,14Z,17Z-Eicosatrienoyl Coenzyme A + H2O → 11,14,17-Eicosatrienoic acid + CoA + H+ | cytosol | 3.1.2.2 | WKI_RS11220 or WP_000425460.1 or WKI_RS20255 | -
Palmitoyl Coenzyme A Hydrolase | adrenyl coenzyme A + H2O → adrenic acid + CoA + H+ | cytosol | 3.1.2.2 | WKI_RS20255 or WP_000425460.1 or WKI_RS11220 | -
Palmitoyl-CoA:retinol O-acyltransferase | O2 + Palmitoyl-CoA (n-C16:0CoA) + All-trans-Retinol → Retinyl Palmitate + CoA + H2O | cytosol | - | WP_000086722.1 or WP_000582978.1 or WKI_RS10530 | -
(5-Glutamyl)-Peptide:Amino-Acid 5-Glutamyltransferase Arachidonic Acid Metabolism | H2O + leukotriene C4(2-) ⇌ L-glutamate + Leukotriene D4 | cytosol | 3.4.19.14 | WP_000513775.1 or WP_001774746.1 | -

Genes: WKI_RS02875, WKI_RS10870, WP_000531954.1, WP_000438729.1, WKI_RS10315, WP_000656029.1, WKI_RS08080, WP_000786527.1, WKI_RS18175, WP_000815449.1, WKI_RS16545, WKI_RS16525, WP_000425460.1, WKI_RS20255, WKI_RS11220, WKI_RS21630, WKI_RS02870, WKI_RS10320, WKI_RS16540, WP_000086722.1, WP_000582978.1, WKI_RS10530, WP_000513775.1, WP_001774746.1

Subsystem: Fatty acid oxidation